ecModel_batch (SysBioChalmers/EnzymeConstrained_humanModels): O-glycan metabolism
Organism: Homo sapiens
36 reactions and 20 genes.

- L-serine + UDP-N-acetyl-D-galactosamine => pmet_HMR_7436 in the Golgi apparatus. (arm), encoded by GALNT7 or GALNT18 or GALNT3 or GALNT12 or GALNT5 or GALNT1 or GALNT2 or GALNT10 or GALNT11 or GALNT4.
- pmet_HMR_7436 [Golgi apparatus] + 8.0051e-05 prot_Q86SF2 [extracellular] => H+ [Golgi apparatus] + Tn-antigen [Golgi apparatus] + UDP [Golgi apparatus]. (No1), encoded by GALNT7.
- Tn-antigen [Golgi apparatus] + UDP-N-acetylglucosamine [Golgi apparatus] + 3.9739 prot_Q6ZMB0 [extracellular] => core 3 [Golgi apparatus] + H+ [Golgi apparatus] + UDP [Golgi apparatus]. (No1), encoded by B3GNT6.
- core 3 [Golgi apparatus] + UDP-N-acetylglucosamine [Golgi apparatus] + 0.42889 prot_O95395 [extracellular] => core 4 [Golgi apparatus] + H+ [Golgi apparatus] + UDP [Golgi apparatus]. (No1), encoded by GCNT3.
- Tn-antigen [Golgi apparatus] + UDP-N-acetylglucosamine [Golgi apparatus] + 0.42889 prot_Q02742 [extracellular] => G00031 [Golgi apparatus] + UDP [Golgi apparatus]. (No1), encoded by GCNT1.
- G00031 [Golgi apparatus] + UDP-galactose [Golgi apparatus] + 5.4616e-08 prot_O43286 [extracellular] => G00032 [Golgi apparatus] + UDP [Golgi apparatus]. (No1), encoded by B4GALT5.
- CMP-N-acetylneuraminate [Golgi apparatus] + Tn-antigen [Golgi apparatus] + 2.3356e-06 prot_Q9NSC7 [extracellular] => CMP [Golgi apparatus] + H+ [Golgi apparatus] + sialyl-Tn antigen [Golgi apparatus]. (No1), encoded by ST6GALNAC1.
- Tn-antigen + UDP-galactose => pmet_HMR_7438 in the Golgi apparatus. (arm), encoded by C1GALT1 or C1GALT1C1.
- pmet_HMR_7438 [Golgi apparatus] + 119.048 prot_Q9NS00 [extracellular] => H+ [Golgi apparatus] + T-antigen [Golgi apparatus] + UDP [Golgi apparatus]. (No1), encoded by C1GALT1.
- CMP-N-acetylneuraminate + T-antigen => pmet_HMR_7171 in the Golgi apparatus. (arm), encoded by ST3GAL1 or ST3GAL4 or ST3GAL2.
- pmet_HMR_7171 [Golgi apparatus] + 8.6806e-06 prot_Q11201 [extracellular] => CMP [Golgi apparatus] + H+ [Golgi apparatus] + sialyl-T antigen [Golgi apparatus]. (No1), encoded by ST3GAL1.
- CMP-N-acetylneuraminate [Golgi apparatus] + sialyl-T antigen [Golgi apparatus] + 2.3356e-06 prot_Q9NSC7 [extracellular] => CMP [Golgi apparatus] + disialyl-T antigen [Golgi apparatus] + H+ [Golgi apparatus]. (No1), encoded by ST6GALNAC1.
- pmet_HMR_7171 [Golgi apparatus] + 0.00047081 prot_Q11206 [extracellular] => CMP [Golgi apparatus] + H+ [Golgi apparatus] + sialyl-T antigen [Golgi apparatus]. (No2), encoded by ST3GAL4.
- pmet_HMR_7171 [Golgi apparatus] + 8.6806e-06 prot_Q16842 [extracellular] => CMP [Golgi apparatus] + H+ [Golgi apparatus] + sialyl-T antigen [Golgi apparatus]. (No3), encoded by ST3GAL2.
- T-antigen [Golgi apparatus] + UDP-N-acetylglucosamine [Golgi apparatus] + 0.42889 prot_Q02742 [extracellular] => core 2 [Golgi apparatus] + H+ [Golgi apparatus] + UDP [Golgi apparatus]. (No1), encoded by GCNT1.
- pmet_HMR_7438 [Golgi apparatus] + 119.048 prot_Q96EU7 [extracellular] => H+ [Golgi apparatus] + T-antigen [Golgi apparatus] + UDP [Golgi apparatus]. (No2), encoded by C1GALT1C1.
- Tn-antigen [Golgi apparatus] + UDP-N-acetylglucosamine [Golgi apparatus] + 0.42889 prot_Q02742 [extracellular] => core 6 [Golgi apparatus] + H+ [Golgi apparatus] + UDP [Golgi apparatus]. (No1), encoded by GCNT1.
- pmet_HMR_7436 [Golgi apparatus] + 8.0051e-05 prot_Q6P9A2 [extracellular] => H+ [Golgi apparatus] + Tn-antigen [Golgi apparatus] + UDP [Golgi apparatus]. (No2), encoded by GALNT18.
- pmet_HMR_7436 [Golgi apparatus] + 8.0051e-05 prot_Q14435 [extracellular] => H+ [Golgi apparatus] + Tn-antigen [Golgi apparatus] + UDP [Golgi apparatus]. (No3), encoded by GALNT3.
- pmet_HMR_7436 [Golgi apparatus] + 8.0051e-05 prot_Q8IXK2 [extracellular] => H+ [Golgi apparatus] + Tn-antigen [Golgi apparatus] + UDP [Golgi apparatus]. (No4), encoded by GALNT12.
- pmet_HMR_7436 [Golgi apparatus] + 8.0051e-05 prot_Q7Z7M9 [extracellular] => H+ [Golgi apparatus] + Tn-antigen [Golgi apparatus] + UDP [Golgi apparatus]. (No5), encoded by GALNT5.
- pmet_HMR_7436 [Golgi apparatus] + 8.0051e-05 prot_Q10472 [extracellular] => H+ [Golgi apparatus] + Tn-antigen [Golgi apparatus] + UDP [Golgi apparatus]. (No6), encoded by GALNT1.
- pmet_HMR_7436 [Golgi apparatus] + 8.0051e-05 prot_Q10471 [extracellular] => H+ [Golgi apparatus] + Tn-antigen [Golgi apparatus] + UDP [Golgi apparatus]. (No7), encoded by GALNT2.
- pmet_HMR_7436 [Golgi apparatus] + 8.0051e-05 prot_Q86SR1 [extracellular] => H+ [Golgi apparatus] + Tn-antigen [Golgi apparatus] + UDP [Golgi apparatus]. (No8), encoded by GALNT10.
- pmet_HMR_7436 [Golgi apparatus] + 8.0051e-05 prot_Q8NCW6 [extracellular] => H+ [Golgi apparatus] + Tn-antigen [Golgi apparatus] + UDP [Golgi apparatus]. (No9), encoded by GALNT11.
- pmet_HMR_7436 [Golgi apparatus] + 8.0051e-05 prot_Q8N4A0 [extracellular] => H+ [Golgi apparatus] + Tn-antigen [Golgi apparatus] + UDP [Golgi apparatus]. (No10), encoded by GALNT4.
- UDP-N-acetyl-D-galactosamine + Protein-Linked Serine Or Threonine Residue (O-Glycosylation Site) => pmet_GALNTg in the Golgi apparatus. Galnac Transferase, Golgi Apparatus (arm), encoded by GALNT7 or GALNT3 or GALNT12 or GALNT5 or GALNT1 or GALNT2 or GALNT10 or GALNT11 or GALNT4.
- 8.0051e-05 prot_Q86SF2 [extracellular] + pmet_GALNTg [Golgi apparatus] => H+ [Golgi apparatus] + Tn-antigen [Golgi apparatus] + UDP [Golgi apparatus]. Galnac Transferase, Golgi Apparatus (No1), encoded by GALNT7.
- 8.0051e-05 prot_Q14435 [extracellular] + pmet_GALNTg [Golgi apparatus] => H+ [Golgi apparatus] + Tn-antigen [Golgi apparatus] + UDP [Golgi apparatus]. Galnac Transferase, Golgi Apparatus (No2), encoded by GALNT3.
- 8.0051e-05 prot_Q8IXK2 [extracellular] + pmet_GALNTg [Golgi apparatus] => H+ [Golgi apparatus] + Tn-antigen [Golgi apparatus] + UDP [Golgi apparatus]. Galnac Transferase, Golgi Apparatus (No3), encoded by GALNT12.
- 8.0051e-05 prot_Q7Z7M9 [extracellular] + pmet_GALNTg [Golgi apparatus] => H+ [Golgi apparatus] + Tn-antigen [Golgi apparatus] + UDP [Golgi apparatus]. Galnac Transferase, Golgi Apparatus (No4), encoded by GALNT5.
- 8.0051e-05 prot_Q10472 [extracellular] + pmet_GALNTg [Golgi apparatus] => H+ [Golgi apparatus] + Tn-antigen [Golgi apparatus] + UDP [Golgi apparatus]. Galnac Transferase, Golgi Apparatus (No5), encoded by GALNT1.
- 8.0051e-05 prot_Q10471 [extracellular] + pmet_GALNTg [Golgi apparatus] => H+ [Golgi apparatus] + Tn-antigen [Golgi apparatus] + UDP [Golgi apparatus]. Galnac Transferase, Golgi Apparatus (No6), encoded by GALNT2.
- 8.0051e-05 prot_Q86SR1 [extracellular] + pmet_GALNTg [Golgi apparatus] => H+ [Golgi apparatus] + Tn-antigen [Golgi apparatus] + UDP [Golgi apparatus]. Galnac Transferase, Golgi Apparatus (No7), encoded by GALNT10.
- 8.0051e-05 prot_Q8NCW6 [extracellular] + pmet_GALNTg [Golgi apparatus] => H+ [Golgi apparatus] + Tn-antigen [Golgi apparatus] + UDP [Golgi apparatus]. Galnac Transferase, Golgi Apparatus (No8), encoded by GALNT11.
- 8.0051e-05 prot_Q8N4A0 [extracellular] + pmet_GALNTg [Golgi apparatus] => H+ [Golgi apparatus] + Tn-antigen [Golgi apparatus] + UDP [Golgi apparatus]. Galnac Transferase, Golgi Apparatus (No9), encoded by GALNT4.

Genes: ST3GAL1, ST3GAL4, ST3GAL2, ST6GALNAC1, B3GNT6, GCNT3, GCNT1, B4GALT5, GALNT7, GALNT18, GALNT3, GALNT12, GALNT5, GALNT1, GALNT2, GALNT10, GALNT11, GALNT4, C1GALT1, C1GALT1C1